A KEGG organism pathway
Organism: Athene noctua (little owl) (Eukaryotes > Animals > Birds > Strigiformes)
Genes are placed on KEGG's reference pathway by orthology. The organism may not use every step.
Only part of this genome's gene assignments is listed here. (part 3 of 9)

[Reaction sequence 31]
Step 3: (S)-1-Pyrroline-5-carboxylate <=> L-Proline. L-Proline + NAD+ <=> (S)-1-Pyrroline-5-carboxylate + NADH + H+ (R01248, EC 1.5.1.2). Catalysed by pyrroline-5-carboxylate reductase: PYCR1 (141967897). Alternatively: L-Proline + NADP+ <=> (S)-1-Pyrroline-5-carboxylate + NADPH + H+ (R01251, EC 1.5.1.2). Catalysed by pyrroline-5-carboxylate reductase: PYCR1.
Step 4: L-Proline <=> (S)-1-Pyrroline-5-carboxylate. L-Proline + Quinone <=> (S)-1-Pyrroline-5-carboxylate + Hydroquinone (R01253, EC 1.5.5.2). Catalysed by proline dehydrogenase: PRODH (141967221).

[Reaction sequence 32]
Step 1: L-Glutamate <=> 4-Aminobutanoate. L-Glutamate <=> 4-Aminobutanoate + CO2 (R00261, EC 4.1.1.15). Catalysed by glutamate decarboxylase: GAD2 (141957889), GAD1 (141962492).
Step 2: 4-Aminobutanoate <=> Succinate semialdehyde. 4-Aminobutanoate + 2-Oxoglutarate <=> Succinate semialdehyde + L-Glutamate (R01648, EC 2.6.1.19). Catalysed by 4-aminobutyrate aminotransferase / (S)-3-amino-2-methylpropionate transaminase: ABAT (141966397).
Step 3: Succinate semialdehyde <=> Succinate. Succinate semialdehyde + NAD+ + H2O <=> Succinate + NADH + H+ (R00713, EC 1.2.1.24). Catalysed by succinate-semialdehyde dehydrogenase: ALDH5A1 (141957765).

[Reaction sequence 33]
Step 1: Dimethylallyl diphosphate + Isopentenyl diphosphate <=> Geranyl diphosphate. Dimethylallyl diphosphate + Isopentenyl diphosphate <=> Diphosphate + Geranyl diphosphate (R01658, EC 2.5.1.1). Catalysed by farnesyl diphosphate synthase: FDPS (141971610); geranylgeranyl diphosphate synthase, type III: GGPS1 (141956322).
Step 2: Geranyl diphosphate + Isopentenyl diphosphate <=> trans,trans-Farnesyl diphosphate. Geranyl diphosphate + Isopentenyl diphosphate <=> Diphosphate + trans,trans-Farnesyl diphosphate (R02003, EC 2.5.1.10). Catalysed by farnesyl diphosphate synthase: FDPS; geranylgeranyl diphosphate synthase, type III: GGPS1.
Step 3: trans,trans-Farnesyl diphosphate + Isopentenyl diphosphate <=> Geranylgeranyl diphosphate. trans,trans-Farnesyl diphosphate + Isopentenyl diphosphate <=> Diphosphate + Geranylgeranyl diphosphate (R02061, EC 2.5.1.29). Catalysed by geranylgeranyl diphosphate synthase, type III: GGPS1.

[Reaction sequence 34]
Step 1: 1D-myo-Inositol 1,3,4-trisphosphate <=> 1D-myo-Inositol 1,3,4,6-tetrakisphosphate. ATP + 1D-myo-Inositol 1,3,4-trisphosphate <=> ADP + 1D-myo-Inositol 1,3,4,6-tetrakisphosphate (R03429, EC 2.7.1.159). Catalysed by inositol-1,3,4-trisphosphate 5/6-kinase / inositol-tetrakisphosphate 1-kinase: ITPK1 (141961594).
Step 2: 1D-myo-Inositol 1,3,4,6-tetrakisphosphate <=> 1D-myo-Inositol 1,3,4,5,6-pentakisphosphate. ATP + 1D-myo-Inositol 1,3,4,6-tetrakisphosphate <=> ADP + 1D-myo-Inositol 1,3,4,5,6-pentakisphosphate (R03478, EC 2.7.1.140). Catalysed by inositol-polyphosphate multikinase: IPMK (141968973).
Step 3: 1D-myo-Inositol 1,3,4,5,6-pentakisphosphate <=> Phytic acid. Phytic acid + ADP <=> 1D-myo-Inositol 1,3,4,5,6-pentakisphosphate + ATP (R05202, EC 2.7.1.158). Catalysed by inositol-pentakisphosphate 2-kinase: IPPK (141964315).

[Reaction sequence 35]
Step 1: (Gal)2 (GlcA)1 (Xyl)1 (Ser)1 <=> (Gal)2 (GalNAc)1 (GlcA)1 (Xyl)1 (Ser)1. UDP-N-acetyl-D-galactosamine + G00157 <=> UDP + G00158 (R05929, EC 2.4.1.174). Catalysed by chondroitin sulfate N-acetylgalactosaminyltransferase 1/2: CSGALNACT1 (141959721), CSGALNACT2 (141960887).
Step 2: (Gal)2 (GalNAc)1 (GlcA)1 (Xyl)1 (Ser)1 <=> (Gal)2 (GalNAc)1 (GlcA)2 (Xyl)1 (Ser)1. UDP-D-glucuronate + G00158 <=> UDP + G00159 (R05931, EC 2.4.1.226). Catalysed by chondroitin polymerizing factor: CHPF (141962723); chondroitin sulfate synthase: CHSY1 (141965500), CHSY3 (141973418).
Step 3: (Gal)2 (GalNAc)1 (GlcA)2 (Xyl)1 (Ser)1 <=> (Gal)2 (GalNAc)2 (GlcA)2 (Xyl)1 (Ser)1. UDP-N-acetyl-D-galactosamine + G00159 <=> UDP + G00160 (R05932, EC 2.4.1.175). Catalysed by chondroitin polymerizing factor: CHPF; chondroitin sulfate synthase: CHSY1, CHSY3.

[Reaction sequence 36]
Step 1: L-Arginine <=> Guanidinoacetate. L-Arginine + Glycine <=> L-Ornithine + Guanidinoacetate (R00565, EC 2.1.4.1). Catalysed by glycine amidinotransferase: GATM (141965511).
Step 2: Guanidinoacetate <=> Creatine. S-Adenosyl-L-methionine + Guanidinoacetate <=> S-Adenosyl-L-homocysteine + Creatine (R01883, EC 2.1.1.2). Catalysed by guanidinoacetate N-methyltransferase: GAMT (141971015).
Step 3: Creatine <=> Phosphocreatine. ATP + Creatine <=> ADP + Phosphocreatine (R01881, EC 2.7.3.2). Catalysed by creatine kinase: CKB (141961646), CKMT1A (141965623), CKMT2 (141973916).
Step 4: Phosphocreatine <=> Creatinine. Phosphocreatine <=> Creatinine + Orthophosphate (R07420). Non-enzymatic.

[Reaction sequence 37]
Step 1: L-Glutamate <=> L-Glutamyl 5-phosphate. ATP + L-Glutamate <=> ADP + L-Glutamyl 5-phosphate (R00239, EC 2.7.2.11). Catalysed by delta-1-pyrroline-5-carboxylate synthetase: ALDH18A1 (141961229).
Step 2: L-Glutamyl 5-phosphate <=> L-Glutamate 5-semialdehyde. L-Glutamate 5-semialdehyde + Orthophosphate + NADP+ <=> L-Glutamyl 5-phosphate + NADPH + H+ (R03313, EC 1.2.1.41). Catalysed by delta-1-pyrroline-5-carboxylate synthetase: ALDH18A1.
Step 3: L-Glutamate 5-semialdehyde <=> (S)-1-Pyrroline-5-carboxylate. L-Glutamate 5-semialdehyde <=> (S)-1-Pyrroline-5-carboxylate + H2O (R03314). Non-enzymatic.
Step 4: (S)-1-Pyrroline-5-carboxylate <=> L-Proline. Reaction R01251 (PYCR1), as in step 3 of reaction sequence 31.

[Reaction sequence 38]
Step 1: Triacylglycerol <=> 1,2-Diacyl-sn-glycerol. Triacylglycerol + H2O <=> 1,2-Diacyl-sn-glycerol + Fatty acid (R02250, EC 3.1.1.3). Catalysed by bile salt-stimulated lipase: CEL (141968748); patatin-like phospholipase domain-containing protein 2: PNPLA2 (141966259); endothelial lipase: LIPG (141973215).
Step 2: 1,2-Diacyl-sn-glycerol <=> 1-Acylglycerol. 1,2-Diacyl-sn-glycerol + H2O <=> 1-Acylglycerol + Fatty acid (R02687, EC 3.1.1.3). Catalysed by bile salt-stimulated lipase: CEL; patatin-like phospholipase domain-containing protein 2: PNPLA2; endothelial lipase: LIPG.
Step 3: 1-Acylglycerol <=> Glycerol. 1-Acylglycerol + H2O <=> Glycerol + Fatty acid (R01351, EC 3.1.1.23). Catalysed by acylglycerol lipase: MGLL (141964376).

[Reaction sequence 39]
Step 1: alpha-D-Glucose <=> alpha-D-Glucose 6-phosphate. Reaction R01786 (GCK), as in step 1 of reaction sequence 5.
Step 2: alpha-D-Glucose 6-phosphate <=> D-Glucose 1-phosphate. D-Glucose 1-phosphate <=> alpha-D-Glucose 6-phosphate (R00959, EC 5.4.2.2). Catalysed by phosphoglucomutase: PGM1 (141960516); phosphoglucomutase / phosphopentomutase: PGM2 (141960050).
Step 3: D-Glucose 1-phosphate <=> UDP-glucose. UTP + D-Glucose 1-phosphate <=> Diphosphate + UDP-glucose (R00289, EC 2.7.7.9). Catalysed by UTP--glucose-1-phosphate uridylyltransferase: UGP2 (141969118).

[Reaction sequence 40]
Step 1: Choline <=> Betaine aldehyde. Choline + Acceptor <=> Betaine aldehyde + Reduced acceptor (R01025, EC 1.1.99.1). Catalysed by choline dehydrogenase: CHDH (141964101).
Step 2: Betaine aldehyde <=> Betaine. Betaine aldehyde + NAD+ + H2O <=> Betaine + NADH + 2 H+ (R02565, EC 1.2.1.8). Catalysed by aldehyde dehydrogenase family 7 member A1: ALDH7A1. Alternatively: Betaine aldehyde + NADP+ + H2O <=> Betaine + NADPH + 2 H+ (R02566, EC 1.2.1.8). Catalysed by aldehyde dehydrogenase family 7 member A1: ALDH7A1.

[Reaction sequence 41]
Step 1: Lactosylceramide <=> GM3. CMP-N-acetylneuraminate + Lactosylceramide <=> CMP + GM3 (R05937, EC 2.4.3.9). Catalysed by lactosylceramide alpha-2,3-sialyltransferase (sialyltransferase 9): ST3GAL5 (141959936).
Step 2: GM3 <=> GD3. CMP-N-acetylneuraminate + GM3 <=> CMP + GD3 (R05940, EC 2.4.3.8). Catalysed by alpha-N-acetylneuraminate alpha-2,8-sialyltransferase (sialyltransferase 8A): ST8SIA1 (141959022).
Step 3: GD3 <=> GT3. CMP-N-acetylneuraminate + GD3 <=> CMP + GT3 (R05947, EC 2.4.3.8). Catalysed by alpha-N-acetyl-neuraminate alpha-2,8-sialyltransferase (sialyltransferase 8E): ST8SIA5 (141973166); alpha-N-acetylneuraminate alpha-2,8-sialyltransferase (sialyltransferase 8A): ST8SIA1.

[Reaction sequence 42 (genes listed for only part of it)]
Step 1: Keratan sulfate <=> (Gal)2 (GlcNAc)2 (S)3. Reaction R07805.
Step 2: (Gal)2 (GlcNAc)2 (S)3 <=> (Gal)2 (GlcNAc)2 (S)2. G01945 + H2O <=> G01977 + Sulfate (R07806, EC 3.1.6.4). Catalysed by N-acetylgalactosamine-6-sulfatase: GALNS (141963575).
Step 3: (Gal)2 (GlcNAc)2 (S)2 <=> (Gal)1 (GlcNAc)2 (S)2. G01977 + H2O <=> G13073 + D-Galactose (R07807, EC 3.2.1.23). Catalysed by beta-galactosidase: GLB1 (141958110).
Step 4: (Gal)1 (GlcNAc)2 (S)2 <=> (Gal)1 (GlcNAc)2 (S)1. G13073 + H2O <=> G13074 + Sulfate (R07808, EC 3.1.6.14). Catalysed by N-acetylglucosamine-6-sulfatase: GNS.
Step 5: (Gal)1 (GlcNAc)2 (S)1 <=> (Gal)1 (GlcNAc)1 (S)1. Reaction R07809.

[Reaction sequence 43]
Step 1: Choline <=> Choline phosphate. ATP + Choline <=> ADP + Choline phosphate (R01021, EC 2.7.1.32). Catalysed by choline/ethanolamine kinase: CHKA (141965802).
Step 2: Choline phosphate <=> CDP-choline. CTP + Choline phosphate <=> Diphosphate + CDP-choline (R01890, EC 2.7.7.15). Catalysed by choline-phosphate cytidylyltransferase: PCYT1B (141960340), PCYT1A (141963142).
Step 3: CDP-choline <=> Phosphatidylcholine. CDP-choline + 1,2-Diacyl-sn-glycerol <=> CMP + Phosphatidylcholine (R01321, EC 2.7.8.2). Catalysed by choline/ethanolamine phosphotransferase: CEPT1 (141969472).

[Reaction sequence 44]
Step 1: Ethanolamine <=> Ethanolamine phosphate. ATP + Ethanolamine <=> ADP + Ethanolamine phosphate (R01468, EC 2.7.1.82). Catalysed by ethanolamine kinase: ETNK1 (141959020), ETNK2 (141969571); choline/ethanolamine kinase: CHKA.
Step 2: Ethanolamine phosphate <=> CDP-ethanolamine. CTP + Ethanolamine phosphate <=> Diphosphate + CDP-ethanolamine (R02038, EC 2.7.7.14). Catalysed by ethanolamine-phosphate cytidylyltransferase: PCYT2 (141967843).
Step 3: CDP-ethanolamine <=> Phosphatidylethanolamine. CDP-ethanolamine + 1,2-Diacyl-sn-glycerol <=> CMP + Phosphatidylethanolamine (R02057, EC 2.7.8.1). Catalysed by choline/ethanolamine phosphotransferase: CEPT1.

[Reaction sequence 45]
Step 1: Betaine <=> N,N-Dimethylglycine. Betaine + L-Homocysteine <=> N,N-Dimethylglycine + L-Methionine (R02821, EC 2.1.1.5). Catalysed by betaine-homocysteine S-methyltransferase: 141973723.
Step 2: N,N-Dimethylglycine <=> Sarcosine. N,N-Dimethylglycine + Tetrahydrofolate + Electron-transferring flavoprotein <=> Sarcosine + 5,10-Methylenetetrahydrofolate + Reduced electron-transferring flavoprotein (R01565, EC 1.5.8.4). Catalysed by dimethylglycine dehydrogenase: DMGDH (141973722).
Step 3: Sarcosine <=> Glycine. Sarcosine + Tetrahydrofolate + Electron-transferring flavoprotein <=> Glycine + 5,10-Methylenetetrahydrofolate + Reduced electron-transferring flavoprotein (R00611, EC 1.5.8.3). Catalysed by sarcosine dehydrogenase: SARDH (141968785).

[Reaction sequence 46 (genes listed for only part of it)]
Step 1: C22970 <=> C22971. C22970 + H2O <=> C22971 + Hexadecanoic acid (R13398, EC 3.-.-.-). Catalysed by GPI inositol-deacylase: PGAP1 (141962515).
Step 2: C22971 <=> C22963. C22971 + H2O <=> C22963 + Ethanolamine phosphate (R13399, EC 3.1.-.-). Catalysed by ethanolamine phosphate phosphodiesterase: MPPE1 (141957549).
Step 3: C22963 <=> C22964. C22963 + H2O <=> C22964 + Unsaturated fatty acid (R13394, EC 3.1.1.-). Catalysed by post-GPI attachment to proteins factor 3: PGAP3 (141970177).
Step 4: C22964 <=> C22965. Reaction R13396.

[Reaction sequence 47]
Step 1: L-Arginine <=> L-Ornithine. L-Arginine + H2O <=> L-Ornithine + Urea (R00551, EC 3.5.3.1). Catalysed by arginase: ARG2 (141962105).
Step 2: L-Ornithine <=> Putrescine. L-Ornithine <=> Putrescine + CO2 (R00670, EC 4.1.1.17). Catalysed by ornithine decarboxylase: ODC1 (141955938).

[Reaction sequence 48 (genes listed for only part of it)]
Step 1: (Gal)2 (GlcA)1 (Xyl)1 (Ser)1 <=> (Gal)2 (GlcA)1 (GlcNAc)1 (Xyl)1 (Ser)1. UDP-N-acetyl-D-glucosamine + G00157 <=> UDP + G00162 (R05930, EC 2.4.1.223). Catalysed by alpha-1,4-N-acetylglucosaminyltransferase EXTL2: EXTL2 (141960722).
Step 2: (Gal)2 (GlcA)1 (GlcNAc)1 (Xyl)1 (Ser)1 <=> (Gal)2 (GlcA)2 (GlcNAc)1 (Xyl)1 (Ser)1. UDP-D-glucuronate + G00162 <=> UDP + G00163 (R05935, EC 2.4.1.225). Catalysed by glucuronyl/N-acetylglucosaminyl transferase EXT1: EXT1 (141957295), EXTL1 (141969788); glucuronyl/N-acetylglucosaminyl transferase EXT2: EXT2 (141961985).
Step 3: (Gal)2 (GlcA)2 (GlcNAc)1 (Xyl)1 (Ser)1 <=> (Gal)2 (GlcA)2 (GlcNAc)2 (Xyl)1 (Ser)1. Reaction R05936.

[Reaction sequence 49]
Step 1: L-Glutamate <=> gamma-L-Glutamyl-L-cysteine. ATP + L-Glutamate + L-Cysteine <=> ADP + Orthophosphate + gamma-L-Glutamyl-L-cysteine (R00894, EC 6.3.2.2). Catalysed by glutamate---cysteine ligase catalytic subunit: GCLC (141955980); glutamate---cysteine ligase regulatory subunit: GCLM (141960693).
Step 2: gamma-L-Glutamyl-L-cysteine <=> Glutathione. ATP + gamma-L-Glutamyl-L-cysteine + Glycine <=> ADP + Orthophosphate + Glutathione (R00497, EC 6.3.2.3). Catalysed by glutathione synthase: GSS (141967005).

[Reaction sequence 50]
Step 1: Sphingosine <=> Sphingosine 1-phosphate. Sphingosine + ATP <=> Sphingosine 1-phosphate + ADP (R01926, EC 2.7.1.91). Catalysed by sphingosine kinase: SPHK1 (141967767).
Step 2: Sphingosine 1-phosphate <=> Ethanolamine phosphate. Sphingosine 1-phosphate <=> Ethanolamine phosphate + Hexadecenal (R06516, EC 4.1.2.27). Catalysed by sphinganine-1-phosphate aldolase: SGPL1 (141968965).

[Reaction sequence 51]
Step 1: Lactosylceramide <=> Lc3Cer. UDP-N-acetyl-D-glucosamine + Lactosylceramide <=> UDP + Lc3Cer (R05971, EC 2.4.1.206). Catalysed by beta-1,3-N-acetylglucosaminyltransferase 5: B3GNT5 (141963376).
Step 2: Lc3Cer <=> Lc4Cer. UDP-D-galactose + Lc3Cer <=> UDP + Lc4Cer (R06006, EC 2.4.1.86). Catalysed by beta-1,3-galactosyltransferase 1: B3GALT1 (141962784); beta-1,3-galactosyltransferase 2: 141960757.

[Reaction sequence 52]
Step 1: Starch <=> D-Glucose 1-phosphate. Starch + Orthophosphate <=> Amylose + D-Glucose 1-phosphate (R02111, EC 2.4.1.1). Catalysed by glycogen phosphorylase: PYGB (141957937), PYGL (141961736); glycogen debranching enzyme: AGL (141960710).
Step 2: D-Glucose 1-phosphate <=> D-Glucose 6-phosphate (R08639, EC 5.4.2.2). Catalysed by phosphoglucomutase: PGM1.

[Reaction sequence 53]
Step 1: Octanoyl-[acp] <=> [Glycine cleavage system H]-N6-octanoyl-L-lysine. Octanoyl-[acp] + Glycine cleavage system H <=> [Glycine cleavage system H]-N6-octanoyl-L-lysine + Acyl-carrier protein (R12428, EC 2.3.1.181). Catalysed by lipoyl(octanoyl) transferase 2: LIPT2 (141973989).
Step 2: [Glycine cleavage system H]-N6-octanoyl-L-lysine <=> Dihydrolipoylprotein. [Glycine cleavage system H]-N6-octanoyl-L-lysine + [Fe-S] cluster scaffold protein carrying a [4Fe-4S]2+ cluster + 2 S-Adenosyl-L-methionine + 2 Reduced [2Fe-2S] ferredoxin + 8 H+ <=> Dihydrolipoylprotein + [Fe-S] cluster scaffold protein + 2 Hydrogen sulfide + 4 Fe2+ + 2 L-Methionine + 2 5'-Deoxyadenosine + 2 Oxidized [2Fe-2S] ferredoxin (R12424, EC 2.8.1.8). Catalysed by lipoyl synthase: LIAS (141960058).

[Reaction sequence 54]
Step 1: GDP-mannose <=> GDP-4-dehydro-6-deoxy-D-mannose. GDP-mannose <=> GDP-4-dehydro-6-deoxy-D-mannose + H2O (R00888, EC 4.2.1.47). Catalysed by GDPmannose 4,6-dehydratase: GMDS (141957686).
Step 2: GDP-4-dehydro-6-deoxy-D-mannose <=> GDP-L-fucose. GDP-L-fucose + NADP+ <=> GDP-4-dehydro-6-deoxy-D-mannose + NADPH + H+ (R05692, EC 1.1.1.271). Catalysed by GDP-L-fucose synthase: GFUS (141956748).

[Reaction sequence 55 (genes listed for only part of it)]
Step 1: D-Mannose <=> D-Mannose 6-phosphate. Reaction R01326.
Step 2: D-Mannose 6-phosphate <=> D-Mannose 1-phosphate (R01818, EC 5.4.2.8). Catalysed by phosphomannomutase: PMM1 (141959127), PMM2 (141966395).
Step 3: D-Mannose 1-phosphate <=> GDP-mannose. GTP + D-Mannose 1-phosphate <=> Diphosphate + GDP-mannose (R00885, EC 2.7.7.13). Catalysed by mannose-1-phosphate guanylyltransferase: GMPPB (141964073).

[Reaction sequence 56 (genes listed for only part of it)]
Step 1: trans,trans-Farnesyl diphosphate <=> Presqualene diphosphate. 2 trans,trans-Farnesyl diphosphate <=> Diphosphate + Presqualene diphosphate (R00702, EC 2.5.1.21). Catalysed by farnesyl-diphosphate farnesyltransferase: FDFT1 (141955880).
Step 2: Presqualene diphosphate <=> Squalene. Presqualene diphosphate + NADPH + H+ <=> Diphosphate + Squalene + NADP+ (R02872, EC 2.5.1.21). Catalysed by farnesyl-diphosphate farnesyltransferase: FDFT1.
Step 3: Squalene <=> (S)-2,3-Epoxysqualene. Squalene + Oxygen + [Reduced NADPH---hemoprotein reductase] <=> (S)-2,3-Epoxysqualene + [Oxidized NADPH---hemoprotein reductase] + H2O (R02874, EC 1.14.14.17). Catalysed by squalene monooxygenase: SQLE (141956772).
Step 4: (S)-2,3-Epoxysqualene <=> Lanosterol (R03199, EC 5.4.99.7). Catalysed by lanosterol synthase: LSS (141962277).
Step 5: Lanosterol <=> 4,4-Dimethyl-5alpha-cholesta-8,14,24-trien-3beta-ol. Reaction R05640.
Step 6: 4,4-Dimethyl-5alpha-cholesta-8,14,24-trien-3beta-ol <=> 14-Demethyllanosterol. 14-Demethyllanosterol + NADP+ <=> 4,4-Dimethyl-5alpha-cholesta-8,14,24-trien-3beta-ol + NADPH + H+ (R05639, EC 1.3.1.70). Catalysed by Delta14-sterol reductase (lamin-B receptor): LBR (141956520).
Step 7: 14-Demethyllanosterol <=> 4alpha-Methylzymosterol-4-carboxylate. 14-Demethyllanosterol + 6 Ferrocytochrome b5 + 3 Oxygen + 6 H+ <=> 4alpha-Methylzymosterol-4-carboxylate + 6 Ferricytochrome b5 + 4 H2O (R07509, EC 1.14.18.9). Catalysed by methylsterol monooxygenase: MSMO1 (141960364).
Step 8: 4alpha-Methylzymosterol-4-carboxylate <=> 3-Keto-4-methylzymosterol. 4alpha-Methylzymosterol-4-carboxylate + NADP+ <=> 3-Keto-4-methylzymosterol + NADPH + H+ + CO2 (R07494, EC 1.1.1.170). Catalysed by sterol-4alpha-carboxylate 3-dehydrogenase (decarboxylating): NSDHL (141964514).
Step 9: 3-Keto-4-methylzymosterol <=> 4alpha-Methylzymosterol. Reaction R07495.
Step 10: 4alpha-Methylzymosterol <=> 4alpha-Carboxy-5alpha-cholesta-8,24-dien-3beta-ol. 4alpha-Methylzymosterol + 6 Ferrocytochrome b5 + 3 Oxygen + 6 H+ <=> 4alpha-Carboxy-5alpha-cholesta-8,24-dien-3beta-ol + 6 Ferricytochrome b5 + 4 H2O (R12403, EC 1.14.18.9). Catalysed by methylsterol monooxygenase: MSMO1.
Step 11: 4alpha-Carboxy-5alpha-cholesta-8,24-dien-3beta-ol <=> Zymosterone. 4alpha-Carboxy-5alpha-cholesta-8,24-dien-3beta-ol + NADP+ <=> Zymosterone + NADPH + H+ + CO2 (R12404, EC 1.1.1.170). Catalysed by sterol-4alpha-carboxylate 3-dehydrogenase (decarboxylating): NSDHL.
Step 12: Zymosterone <=> Zymosterol. Reaction R12405.
Step 13: Zymosterol <=> 5alpha-Cholest-8-en-3beta-ol. Zymosterol + NADPH + H+ <=> 5alpha-Cholest-8-en-3beta-ol + NADP+ (R07498, EC 1.3.1.72). Catalysed by Delta24-sterol reductase: DHCR24 (141961277).
Step 14: 5alpha-Cholest-8-en-3beta-ol <=> Lathosterol. Lathosterol <=> 5alpha-Cholest-8-en-3beta-ol (R03353, EC 5.3.3.5). Catalysed by cholestenol Delta-isomerase: EBP (141972994).
Step 15: Lathosterol <=> 7-Dehydrocholesterol. Lathosterol + 2 Ferrocytochrome b5 + Oxygen + 2 H+ <=> 7-Dehydrocholesterol + 2 Ferricytochrome b5 + 2 H2O (R07215, EC 1.14.19.20). Catalysed by Delta7-sterol 5-desaturase: SC5D (141970678).
Step 16: 7-Dehydrocholesterol <=> Cholesterol. Cholesterol + NAD+ <=> 7-Dehydrocholesterol + NADH + H+ (R01451, EC 1.3.1.21). Catalysed by 7-dehydrocholesterol reductase: DHCR7 (141965881). Alternatively: Cholesterol + NADP+ <=> 7-Dehydrocholesterol + NADPH + H+ (R01456, EC 1.3.1.21). Catalysed by 7-dehydrocholesterol reductase: DHCR7.

[Reaction sequence 57 (genes listed for only part of it)]
Step 1: Dolichyl phosphate <=> N-Acetyl-D-glucosaminyldiphosphodolichol. Reaction R05969.
Step 2: N-Acetyl-D-glucosaminyldiphosphodolichol <=> N,N'-Chitobiosyldiphosphodolichol. UDP-N-acetyl-D-glucosamine + N-Acetyl-D-glucosaminyldiphosphodolichol <=> UDP + N,N'-Chitobiosyldiphosphodolichol (R05970, EC 2.4.1.141). Catalysed by beta-1,4-N-acetylglucosaminyltransferase: ALG14 (141961351).
Step 3: N,N'-Chitobiosyldiphosphodolichol <=> (GlcNAc)2 (Man)1 (PP-Dol)1. GDP-D-mannose + N,N'-Chitobiosyldiphosphodolichol <=> GDP + G00003 (R05972, EC 2.4.1.142). Catalysed by beta-1,4-mannosyltransferase: ALG1 (141966299).
Step 4: (GlcNAc)2 (Man)1 (PP-Dol)1 <=> (GlcNAc)2 (Man)2 (PP-Dol)1. GDP-D-mannose + G00003 <=> GDP + G00004 (R05973, EC 2.4.1.132). Catalysed by alpha-1,3/alpha-1,6-mannosyltransferase: ALG2 (141956920).
Step 5: (GlcNAc)2 (Man)2 (PP-Dol)1 <=> (GlcNAc)2 (Man)3 (PP-Dol)1. GDP-D-mannose + G00004 <=> GDP + G00005 (R06238, EC 2.4.1.257). Catalysed by alpha-1,3/alpha-1,6-mannosyltransferase: ALG2.
Step 6: (GlcNAc)2 (Man)3 (PP-Dol)1 <=> (GlcNAc)2 (Man)4 (PP-Dol)1. G00005 + GDP-D-mannose <=> G10526 + GDP (R06127, EC 2.4.1.131). Catalysed by alpha-1,2-mannosyltransferase: ALG11 (141963890).
Step 7: (GlcNAc)2 (Man)4 (PP-Dol)1 <=> (GlcNAc)2 (Man)5 (PP-Dol)1. G10526 + GDP-D-mannose <=> G00006 + GDP (R06128, EC 2.4.1.131). Catalysed by alpha-1,2-mannosyltransferase: ALG11.
Step 8: (GlcNAc)2 (Man)5 (PP-Dol)1 <=> (GlcNAc)2 (Man)6 (PP-Dol)1. Dolichyl phosphate D-mannose + G00006 <=> Dolichyl phosphate + G10595 (R06258, EC 2.4.1.258). Catalysed by alpha-1,3-mannosyltransferase: ALG3 (141963103).
Step 9: (GlcNAc)2 (Man)6 (PP-Dol)1 <=> (GlcNAc)2 (Man)7 (PP-Dol)1. Dolichyl phosphate D-mannose + G10595 <=> Dolichyl phosphate + G10596 (R06259, EC 2.4.1.259). Catalysed by alpha-1,2-mannosyltransferase: ALG9 (141970738).
Step 10: (GlcNAc)2 (Man)7 (PP-Dol)1 <=> (GlcNAc)2 (Man)8 (PP-Dol)1. Dolichyl phosphate D-mannose + G10596 <=> Dolichyl phosphate + G10597 (R06260, EC 2.4.1.260). Catalysed by alpha-1,6-mannosyltransferase: ALG12 (141959347).
Step 11: (GlcNAc)2 (Man)8 (PP-Dol)1 <=> (GlcNAc)2 (Man)9 (PP-Dol)1. Dolichyl phosphate D-mannose + G10597 <=> Dolichyl phosphate + G00007 (R06261, EC 2.4.1.261). Catalysed by alpha-1,2-mannosyltransferase: ALG9.
Step 12: From the substrate of step 1: Dolichyl phosphate <=> Dolichyl beta-D-glucosyl phosphate. Reaction R01005.
Step 13: Dolichyl beta-D-glucosyl phosphate + (GlcNAc)2 (Man)9 (PP-Dol)1 <=> (Glc)1 (GlcNAc)2 (Man)9 (PP-Dol)1. Dolichyl D-glucosyl phosphate + G00007 <=> Dolichyl phosphate + G10598 (R06262, EC 2.4.1.267). Catalysed by alpha-1,3-glucosyltransferase: ALG6 (141961264).
Step 14: (Glc)1 (GlcNAc)2 (Man)9 (PP-Dol)1 <=> (Glc)2 (GlcNAc)2 (Man)9 (PP-Dol)1. Dolichyl D-glucosyl phosphate + G10598 <=> Dolichyl phosphate + G10599 (R06263, EC 2.4.1.265). Catalysed by alpha-1,3-glucosyltransferase: ALG8 (141973850).
Step 15: (Glc)2 (GlcNAc)2 (Man)9 (PP-Dol)1 <=> (Glc)3 (GlcNAc)2 (Man)9 (PP-Dol)1. Dolichyl D-glucosyl phosphate + G10599 <=> Dolichyl phosphate + G00008 (R06264, EC 2.4.1.256). Catalysed by alpha-1,2-glucosyltransferase: ALG10 (141959356).

[Reaction sequence 58 (genes listed for only part of it)]
Step 1: D-Ribulose 1,5-bisphosphate <=> 2-Phosphoglycolate + 3-Phospho-D-glycerate. Reaction R03140.
Step 2: 2-Phosphoglycolate <=> Glycolate. 2-Phosphoglycolate + H2O <=> Glycolate + Orthophosphate (R01334, EC 3.1.3.18). Catalysed by phosphoglycolate phosphatase: PGP (141966359).
Step 3: Glycolate + Oxygen <=> Glyoxylate + Hydrogen peroxide (R00475, EC 1.1.3.15). Catalysed by (S)-2-hydroxy-acid oxidase: HAO1 (141970425), HAO2 (141970781).
Step 4: Hydrogen peroxide => Oxygen. 2 Hydrogen peroxide <=> Oxygen + 2 H2O (R00009, EC 1.11.1.6). Catalysed by catalase: CAT (141965958).
Step 5: From the product of step 3: Glyoxylate + L-Glutamate <=> 2-Oxoglutarate + Glycine. Glycine + 2-Oxoglutarate <=> Glyoxylate + L-Glutamate (R00372, EC 2.6.1.44). Catalysed by alanine-glyoxylate transaminase / (R)-3-amino-2-methylpropionate-pyruvate transaminase: AGXT2 (141973783).
Alternative to step 5: Glyoxylate <=> Glycine. L-Alanine + Glyoxylate <=> Pyruvate + Glycine (R00369, EC 2.6.1.44). Catalysed by alanine-glyoxylate transaminase / (R)-3-amino-2-methylpropionate-pyruvate transaminase: AGXT2.
Step 6: Glycine <=> L-Serine. 5,10-Methylenetetrahydrofolate + Glycine + H2O <=> Tetrahydrofolate + L-Serine (R00945, EC 2.1.2.1). Catalysed by glycine hydroxymethyltransferase: SHMT1 (141966335), SHMT2 (141971957).
Step 7: L-Serine + Glyoxylate <=> Hydroxypyruvate + Glycine. Reaction R00588.
Step 8: Hydroxypyruvate <=> D-Glycerate. D-Glycerate + NAD+ <=> Hydroxypyruvate + NADH + H+ (R01388, EC 1.1.1.81). Catalysed by glyoxylate/hydroxypyruvate reductase: GRHPR (141973636). Alternatively: D-Glycerate + NADP+ <=> Hydroxypyruvate + NADPH + H+ (R01392, EC 1.1.1.79, 1.1.1.81). Catalysed by glyoxylate/hydroxypyruvate reductase: GRHPR.
Step 9: D-Glycerate <=> 3-Phospho-D-glycerate. Reaction R01514.
Step 10: From the product of step 7: Glycine <=> Ammonia. Glycine + Tetrahydrofolate + NAD+ <=> 5,10-Methylenetetrahydrofolate + Ammonia + CO2 + NADH + H+ (R01221, EC 1.4.1.27). Catalysed by dihydrolipoyl dehydrogenase: DLD; glycine cleavage system T protein (aminomethyltransferase): AMT (141964236); glycine cleavage system H protein: GCSH (141963775).

[Reaction sequence 59 (genes listed for only part of it)]
Step 1: 5-Phospho-alpha-D-ribose 1-diphosphate + L-Glutamine <=> 5-Phosphoribosylamine. 5-Phosphoribosylamine + Diphosphate + L-Glutamate <=> L-Glutamine + 5-Phospho-alpha-D-ribose 1-diphosphate + H2O (R01072, EC 2.4.2.14). Catalysed by amidophosphoribosyltransferase: PPAT (141960111).
Step 2: 5-Phosphoribosylamine <=> 5'-Phosphoribosylglycinamide. ATP + 5-Phosphoribosylamine + Glycine <=> ADP + Orthophosphate + 5'-Phosphoribosylglycinamide (R04144, EC 6.3.4.13). Catalysed by phosphoribosylamine--glycine ligase / phosphoribosylglycinamide formyltransferase / phosphoribosylformylglycinamidine cyclo-ligase: GART (141959326), 141971577.
Step 3: 5'-Phosphoribosylglycinamide <=> 5'-Phosphoribosyl-N-formylglycinamide. 10-Formyltetrahydrofolate + 5'-Phosphoribosylglycinamide <=> Tetrahydrofolate + 5'-Phosphoribosyl-N-formylglycinamide (R04325, EC 2.1.2.2). Catalysed by phosphoribosylamine--glycine ligase / phosphoribosylglycinamide formyltransferase / phosphoribosylformylglycinamidine cyclo-ligase: GART, 141971577.
Step 4: 5'-Phosphoribosyl-N-formylglycinamide <=> 2-(Formamido)-N1-(5'-phosphoribosyl)acetamidine. Reaction R04463.
Step 5: 2-(Formamido)-N1-(5'-phosphoribosyl)acetamidine <=> Aminoimidazole ribotide. ATP + 2-(Formamido)-N1-(5'-phosphoribosyl)acetamidine <=> ADP + Orthophosphate + Aminoimidazole ribotide (R04208, EC 6.3.3.1). Catalysed by phosphoribosylamine--glycine ligase / phosphoribosylglycinamide formyltransferase / phosphoribosylformylglycinamidine cyclo-ligase: GART, 141971577.
Step 6: Aminoimidazole ribotide <=> 5-Carboxyamino-1-(5-phospho-D-ribosyl)imidazole. Reaction R07404.
Step 7: 5-Carboxyamino-1-(5-phospho-D-ribosyl)imidazole <=> 1-(5-Phospho-D-ribosyl)-5-amino-4-imidazolecarboxylate. Reaction R07405.
Step 8: 1-(5-Phospho-D-ribosyl)-5-amino-4-imidazolecarboxylate <=> 1-(5'-Phosphoribosyl)-5-amino-4-(N-succinocarboxamide)-imidazole. Reaction R04591.
Step 9: 1-(5'-Phosphoribosyl)-5-amino-4-(N-succinocarboxamide)-imidazole <=> 1-(5'-Phosphoribosyl)-5-amino-4-imidazolecarboxamide. 1-(5'-Phosphoribosyl)-5-amino-4-(N-succinocarboxamide)-imidazole <=> Fumarate + 1-(5'-Phosphoribosyl)-5-amino-4-imidazolecarboxamide (R04559, EC 4.3.2.2). Catalysed by adenylosuccinate lyase: ADSL.
Step 10: 1-(5'-Phosphoribosyl)-5-amino-4-imidazolecarboxamide <=> 1-(5'-Phosphoribosyl)-5-formamido-4-imidazolecarboxamide. 10-Formyltetrahydrofolate + 1-(5'-Phosphoribosyl)-5-amino-4-imidazolecarboxamide <=> Tetrahydrofolate + 1-(5'-Phosphoribosyl)-5-formamido-4-imidazolecarboxamide (R04560, EC 2.1.2.3). Catalysed by phosphoribosylaminoimidazolecarboxamide formyltransferase / IMP cyclohydrolase: ATIC (141962354).
Step 11: 1-(5'-Phosphoribosyl)-5-formamido-4-imidazolecarboxamide <=> IMP. IMP + H2O <=> 1-(5'-Phosphoribosyl)-5-formamido-4-imidazolecarboxamide (R01127, EC 3.5.4.10). Catalysed by phosphoribosylaminoimidazolecarboxamide formyltransferase / IMP cyclohydrolase: ATIC.

[Reaction sequence 60 (genes listed for only part of it)]
Step 1: UDP-glucose <=> UDP-glucuronate. UDP-glucose + H2O + 2 NAD+ <=> UDP-glucuronate + 2 NADH + 2 H+ (R00286, EC 1.1.1.22). Catalysed by UDPglucose 6-dehydrogenase: UGDH (141959614).
Step 2: UDP-glucuronate <=> beta-D-Glucuronoside. UDP-glucuronate + ROH <=> UDP + beta-D-Glucuronoside (R01383, EC 2.4.1.17). Catalysed by glucuronosyltransferase: 141959719.
Step 3: beta-D-Glucuronoside <=> D-Glucuronate. H2O + beta-D-Glucuronoside <=> D-Glucuronate + Alcohol (R01478, EC 3.2.1.31). Catalysed by beta-glucuronidase: GUSB; klotho: KL (141973391).
Step 4: D-Glucuronate <=> L-Gulonate. L-Gulonate + NADP+ <=> D-Glucuronate + NADPH + H+ (R01481, EC 1.1.1.2). Catalysed by alcohol dehydrogenase (NADP+): AKR1A1 (141960597).
Step 5: L-Gulonate <=> 3-Dehydro-L-gulonate. L-Gulonate + NAD+ <=> 3-Dehydro-L-gulonate + NADH + H+ (R02640, EC 1.1.1.45). Catalysed by L-gulonate 3-dehydrogenase: CRYL1 (141964843).
Step 6: 3-Dehydro-L-gulonate <=> L-Xylulose. Reaction R01905.
Step 7: L-Xylulose <=> Xylitol. Reaction R01904.
Step 8: Xylitol <=> D-Xylulose. Xylitol + NAD+ <=> D-Xylulose + NADH + H+ (R01896, EC 1.1.1.14). Catalysed by L-iditol 2-dehydrogenase: SORD (141965497).
Step 9: D-Xylulose <=> D-Xylulose 5-phosphate. ATP + D-Xylulose <=> ADP + D-Xylulose 5-phosphate (R01639, EC 2.7.1.17). Catalysed by xylulokinase: XYLB (141957008).

[Reaction sequence 61 (genes listed for only part of it)]
Step 1: Dolichyl phosphate D-mannose + [Protein]-L-serine <=> (Man)1 (Ser/Thr)1. Dolichyl phosphate D-mannose + [Protein]-L-serine <=> Dolichyl phosphate + G13027 (R07620, EC 2.4.1.109). Catalysed by dolichyl-phosphate-mannose-protein mannosyltransferase: POMT2 (141962220), POMT1 (141968562).
Step 2: (Man)1 (Ser/Thr)1 <=> (GlcNAc)1 (Man)1 (Ser/Thr)1. UDP-N-acetyl-D-glucosamine + G13027 <=> UDP + G13087 (R11407, EC 2.4.1.312). Catalysed by protein O-mannose beta-1,4-N-acetylglucosaminyltransferase: POMGNT2 (141958087).
Step 3: (GlcNAc)1 (Man)1 (Ser/Thr)1 <=> O-mannose core M3. G13087 + UDP-N-acetyl-D-galactosamine <=> O-mannose core M3 + UDP (R12292, EC 2.4.1.313). Catalysed by beta-1,3-N-acetylgalactosaminyltransferase 2: B3GALNT2 (141956321).
Step 4: O-mannose core M3 <=> Phospho-core M3. O-mannose core M3 + ATP <=> Phospho-core M3 + ADP (R12293, EC 2.7.1.183). Catalysed by glycoprotein-mannosyl O6-kinase: POMK (141960267).
Step 5: New starting compound: CTP + D-Ribitol 5-phosphate <=> CDP-ribitol. Reaction R02921.
Step 6: CDP-ribitol + Phospho-core M3 <=> (GalNAc)1 (GlcNAc)1 (Man)1 (Rib-ol)1 (P)2 (Ser/Thr)1. Phospho-core M3 + CDP-ribitol <=> G13093 + CMP (R12294, EC 2.7.8.-). Catalysed by fukutin: FKTN (141973105).
Step 7: (GalNAc)1 (GlcNAc)1 (Man)1 (Rib-ol)1 (P)2 (Ser/Thr)1 <=> (GalNAc)1 (GlcNAc)1 (Man)1 (Rib-ol)2 (P)3 (Ser/Thr)1. Reaction R12295.
Step 8: (GalNAc)1 (GlcNAc)1 (Man)1 (Rib-ol)2 (P)3 (Ser/Thr)1 <=> (GalNAc)1 (GlcNAc)1 (Man)1 (Rib-ol)2 (Xyl)1 (P)3 (Ser/Thr)1. Reaction R12244.
Step 9: (GalNAc)1 (GlcNAc)1 (Man)1 (Rib-ol)2 (Xyl)1 (P)3 (Ser/Thr)1 <=> (GalNAc)1 (GlcA)1 (GlcNAc)1 (Man)1 (Rib-ol)2 (Xyl)1 (P)3 (Ser/Thr)1. Reaction R12296.
Step 10: (GalNAc)1 (GlcA)1 (GlcNAc)1 (Man)1 (Rib-ol)2 (Xyl)1 (P)3 (Ser/Thr)1 <=> (GalNAc)1 (GlcA)1 (GlcNAc)1 (Man)1 (Rib-ol)2 (Xyl)2 (P)3 (Ser/Thr)1. G13096 + UDP-D-xylose <=> G13097 + UDP (R12297, EC 2.4.2.-). Catalysed by glycosyltransferase-like protein LARGE: LARGE1 (141959046), LARGE2 (141962023).
Step 11: (GalNAc)1 (GlcA)1 (GlcNAc)1 (Man)1 (Rib-ol)2 (Xyl)2 (P)3 (Ser/Thr)1 <=> (GalNAc)1 (GlcA)2 (GlcNAc)1 (Man)1 (Rib-ol)2 (Xyl)2 (P)3 (Ser/Thr)1. G13097 + UDP-D-glucuronate <=> G13098 + UDP (R12298, EC 2.4.1.-). Catalysed by glycosyltransferase-like protein LARGE: LARGE1, LARGE2.

Name of this pathway: Metabolic pathways - Athene noctua (little owl)
KEGG pathway anoc01100
